SRR9220596.asm1 (Gibbons-Lab/2021_microbiome_course_data): Transport (part 1 of 2)
Organism: an organism or community that the file does not name
222 reactions and 247 genes.
The model file names no subsystems; reactions are grouped by the subsystem or pathway that their identifiers have in BiGG, VMH, KEGG or MetaCyc, so a group may be only a fragment of its pathway.

reaction | equation | compartment | EC | gene rule | PMID
2  hydroxymethyl phenol transport inout via proton symport | 2 Hydroxymethyl phenol [extracellular space] + H+ [extracellular space] <=> 2 Hydroxymethyl phenol [cytosol] + H+ [cytosol] | several | - | - | -
Trans-4-Hydroxy-L-proline transport (transport mechanism unknown - evidence from biolog data) | Trans 4 Hydroxy L proline [extracellular space] <=> Trans 4 Hydroxy L proline [cytosol] | several | - | - | -
4-hydroxy-L-threonine transport | 4-Hydroxy-L-threonine [extracellular space] <=> 4-Hydroxy-L-threonine [periplasm] | several | - | k141_162_50 or k141_232_95 or k141_332_22 or k141_90_435 | -
N-Acetyl-D-glucosamine transport via PEP:Pyr PTS | N-Acetyl-D-glucosamine [extracellular space] + Phosphoenolpyruvate [cytosol] => N-Acetyl-D-glucosamine 6-phosphate [cytosol] + Pyruvate [cytosol] | several | - | k141_236_169 or k141_6_38 or (k141_130_102 and k141_236_169) or (k141_130_102 and k141_183_69 and k141_236_169) | -
Galactose transport via PTS | D-Galactose [extracellular space] + Phosphoenolpyruvate [cytosol] <=> D-Galactose 6-phosphate [cytosol] + Pyruvate [cytosol] | several | - | k141_0_288 and k141_0_52 and k141_236_169 | -
Lactose transport via PEP:Pyr PTS | Lactose [extracellular space] + Phosphoenolpyruvate [cytosol] <=> Lactose-6-phosphate [cytosol] + Pyruvate [cytosol] | several | - | k141_0_288 and k141_0_52 | -
Adenosine transport in via proton symport | Adenosine [extracellular space] + H+ [extracellular space] => Adenosine [cytosol] + H+ [cytosol] | several | - | k141_90_385 | -
Dipeptide transport via ABC system ala-gln | Ala-Gln [extracellular space] + ATP [cytosol] + H2O [cytosol] => ADP [cytosol] + Ala-Gln [cytosol] + H+ [cytosol] + Phosphate [cytosol] | several | - | k141_0_155 | -
Dipeptide transport via ABC system ala-gly | L-alanylglycine [extracellular space] + ATP [cytosol] + H2O [cytosol] => ADP [cytosol] + L-alanylglycine [cytosol] + H+ [cytosol] + Phosphate [cytosol] | several | - | k141_0_155 | -
Dipeptide transport via ABC system ala-his | Ala-His [extracellular space] + ATP [cytosol] + H2O [cytosol] => ADP [cytosol] + Ala-His [cytosol] + H+ [cytosol] + Phosphate [cytosol] | several | - | k141_0_155 | -
Dipeptide transport via ABC system ala-leu | Ala-Leu [extracellular space] + ATP [cytosol] + H2O [cytosol] => ADP [cytosol] + Ala-Leu [cytosol] + H+ [cytosol] + Phosphate [cytosol] | several | - | k141_0_155 | -
Dipeptide transport via ABC system ala-thr | Ala-L-Thr-L [extracellular space] + ATP [cytosol] + H2O [cytosol] => ADP [cytosol] + Ala-L-Thr-L [cytosol] + H+ [cytosol] + Phosphate [cytosol] | several | - | k141_0_155 | -
L-alanine transport via ABC system | L-Alanine [extracellular space] + ATP [cytosol] + H2O [cytosol] => ADP [cytosol] + L-Alanine [cytosol] + H+ [cytosol] + Phosphate [cytosol] | several | - | k141_232_75 or k141_283_12 or k141_90_120 or k141_90_121 or (k141_138_65 and k141_138_66 and k141_138_67 and k141_138_68) | -
D-Allose transport (transport mechanism unknown - evidence from biolog data) | D-Allose [extracellular space] <=> D-Allose [cytosol] | several | - | - | -
Arbutin transport via PEPPyr PTS | Arbutin [extracellular space] + Phosphoenolpyruvate [cytosol] => Arbutin 6-phosphate [cytosol] + Pyruvate [cytosol] | several | - | k141_236_169 or (k141_236_169 and k141_6_38) | -
L-arabinose transport via proton symport | L-Arabinose [extracellular space] + H+ [extracellular space] => L-Arabinose [cytosol] + H+ [cytosol] | several | - | k141_46_24 or k141_6_102 | -
L-ascorbate transport via PEP:Pyr PTS | L-Ascorbate [extracellular space] + Phosphoenolpyruvate [cytosol] => L-ascorbate-6-phosphate [cytosol] + Pyruvate [cytosol] | several | - | k141_236_169 and k141_337_85 | -
L asparagine reversible transport via proton symport | L-Asparagine [extracellular space] + H+ [extracellular space] => L-Asparagine [cytosol] + H+ [cytosol] | several | - | k141_133_22 or k141_46_131 or k141_90_377 | -
Arsenite transport via diffusion (extracellular to cytoplasm) | Arsenite [cytosol] <=> Arsenite [extracellular space] | several | - | k141_138_19 | -
Arsenate transporter | Arsenate [cytosol] => Arsenate [extracellular space] | several | - | k141_138_19 | -
L-aspartate transport via ABC system | L-Aspartate [extracellular space] + ATP [cytosol] + H2O [cytosol] => ADP [cytosol] + L-Aspartate [cytosol] + H+ [cytosol] + Phosphate [cytosol] | several | 3.6.3.21 | k141_232_75 or k141_283_12 or k141_90_120 or k141_90_121 or (k141_90_120 and k141_90_121) or (k141_130_86 and k141_130_87 and k141_130_88 and k141_130_89) | -
L aspartate reversible transport via proton symport | L-Aspartate [extracellular space] + H+ [extracellular space] => L-Aspartate [cytosol] + H+ [cytosol] | several | - | k141_133_22 or k141_46_131 or k141_46_74 or k141_6_106 or k141_90_377 | -
Beta Alanine transport in via proton symport | Beta-Alanine [extracellular space] + H+ [extracellular space] => Beta-Alanine [cytosol] + H+ [cytosol] | several | - | k141_176_104 | -
Butanesulfonate transport via ABC system | ATP [cytosol] + Butanesulfonate [extracellular space] + H2O [cytosol] => ADP [cytosol] + Butanesulfonate [cytosol] + H+ [cytosol] + Phosphate [cytosol] | several | - | k141_180_98 and k141_232_90 | -
Calcium efflux  via ABC system | ATP [cytosol] + Calcium [cytosol] + H2O [cytosol] => ADP [cytosol] + Calcium [extracellular space] + H+ [cytosol] + Phosphate [cytosol] | several | 3.6.3.8 | k141_337_34 | -
Calcium transport inout via proton antiporter | Calcium [cytosol] + H+ [extracellular space] => Calcium [extracellular space] + H+ [cytosol] | several | - | k141_162_250 | -
Cytochrome c peroxidase | 2 Ferrocytochrome c C42H53FeN8O6S2 [cytosol] + Hydrogen peroxide [periplasm] => 2 Ferricytochrome c C42H52FeN8O6S2 [cytosol] + 2 H2O [periplasm] | several | - | k141_210_2 | -
Cadmium transport out via ABC system | ATP [cytosol] + Cadmium [cytosol] + H2O [cytosol] => ADP [cytosol] + Cadmium [extracellular space] + H+ [cytosol] + Phosphate [cytosol] | several | 3.6.3.3, 3.6.3.46 | k141_138_51 or k141_227_49 | -
Cellobiose transport via ATP transporter | ATP [cytosol] + Cellobiose [extracellular space] + H2O [cytosol] => ADP [cytosol] + Cellobiose [cytosol] + H+ [cytosol] + Phosphate [cytosol] | several | - | k141_162_104 and k141_162_226 | -
L-carnitine transport via ABC system | ATP [cytosol] + L-Carnitine [extracellular space] + H2O [cytosol] => ADP [cytosol] + L-Carnitine [cytosol] + H+ [cytosol] + Phosphate [cytosol] | several | - | k141_90_351 or (k141_90_350 and k141_90_351) | -
Cytosine transport in via proton symport | Cytosine [extracellular space] + H+ [extracellular space] => Cytosine [cytosol] + H+ [cytosol] | several | - | k141_180_124 | -
Crotonobetaine transport in via ABC system | ATP [cytosol] + Crotonobetaine [extracellular space] + H2O [cytosol] => ADP [cytosol] + Crotonobetaine [cytosol] + H+ [cytosol] + Phosphate [cytosol] | several | - | k141_90_351 or (k141_90_350 and k141_90_351) | -
L-cysteine transport via ABC system | ATP [cytosol] + L-Cysteine [extracellular space] + H2O [cytosol] => ADP [cytosol] + L-Cysteine [cytosol] + H+ [cytosol] + Phosphate [cytosol] | several | 3.6.3.21 | k141_232_75 or k141_283_12 or k141_90_120 or k141_90_121 or (k141_90_121 and k141_90_513) | -
Cytidine transport in via proton symport | Cytidine [extracellular space] + H+ [extracellular space] => Cytidine [cytosol] + H+ [cytosol] | several | - | k141_90_382 or k141_90_385 or k141_90_596 | -
Major Facilitator(MFS) TCDB:2.A.1.14.6 | Chloride [extracellular space] <=> Chloride [cytosol] | several | - | k141_0_199 | -
D-alanine transport via proton symport | D-Alanine [extracellular space] + H+ [extracellular space] => D-Alanine [cytosol] + H+ [cytosol] | several | - | k141_168_54 or k141_178_112 or k141_337_4 | -
Dodecanoate transport via proton symport | Dodecanoate (n-C12:0) [periplasm] + H+ [periplasm] => Dodecanoate (n-C12:0) [cytosol] + H+ [cytosol] | several | - | k141_90_553 | -
Dihydroxyacetone transport via facilitated diffusion | Dihydroxyacetone [extracellular space] <=> Dihydroxyacetone [cytosol] | several | - | k141_44_80 | -
Dipeptide transport via ABC system  ala asp | Ala L asp L [extracellular space] + ATP [cytosol] + H2O [cytosol] => ADP [cytosol] + Ala L asp L [cytosol] + H+ [cytosol] + Phosphate [cytosol] | several | - | k141_0_155 or (k141_162_223 and k141_162_224 and k141_162_225 and k141_162_67) | -
Dipeptide transport via ABC system  gly glu | ATP [cytosol] + Gly glu L [extracellular space] + H2O [cytosol] => ADP [cytosol] + Gly glu L [cytosol] + H+ [cytosol] + Phosphate [cytosol] | several | - | k141_0_155 or (k141_162_223 and k141_162_224 and k141_162_225 and k141_162_67) | -
Dipeptide transport via ABC system  met ala | ATP [cytosol] + H2O [cytosol] + Met L ala L C8H16N2O3S [extracellular space] => ADP [cytosol] + H+ [cytosol] + Met L ala L C8H16N2O3S [cytosol] + Phosphate [cytosol] | several | - | k141_0_155 or (k141_162_223 and k141_162_224 and k141_162_225 and k141_162_67) | -
Dipeptide transport via ABC system  gly asp | ATP [cytosol] + Gly asp L [extracellular space] + H2O [cytosol] => ADP [cytosol] + Gly asp L [cytosol] + H+ [cytosol] + Phosphate [cytosol] | several | - | k141_0_155 or (k141_162_223 and k141_162_224 and k141_162_225 and k141_162_67) | -
Dipeptide transport via ABC system  gly pro L | ATP [cytosol] + Gly pro L C7H12N2O3 [extracellular space] + H2O [cytosol] => ADP [cytosol] + Gly pro L C7H12N2O3 [cytosol] + H+ [cytosol] + Phosphate [cytosol] | several | - | k141_0_155 or (k141_162_223 and k141_162_224 and k141_162_225 and k141_162_67) | -
Dipeptide transport via ABC system  cgly | ATP [cytosol] + Cys Gly [extracellular space] + H2O [cytosol] => ADP [cytosol] + Cys Gly [cytosol] + H+ [cytosol] + Phosphate [cytosol] | several | - | k141_0_155 or (k141_162_223 and k141_162_224 and k141_162_225 and k141_162_67) | -
Dipeptide transport via ABC system  ala glu | Ala L glu L [extracellular space] + ATP [cytosol] + H2O [cytosol] => ADP [cytosol] + Ala L glu L [cytosol] + H+ [cytosol] + Phosphate [cytosol] | several | - | k141_0_155 or (k141_162_223 and k141_162_224 and k141_162_225 and k141_162_67) | -
Dipeptide transport via ABC system  gly asn | ATP [cytosol] + Gly asn L [extracellular space] + H2O [cytosol] => ADP [cytosol] + Gly asn L [cytosol] + H+ [cytosol] + Phosphate [cytosol] | several | - | k141_0_155 or (k141_162_223 and k141_162_224 and k141_162_225 and k141_162_67) | -
5-Deoxy-D-ribose transport by diffusion | 5'-deoxyribose [cytosol] => 5'-deoxyribose [extracellular space] | several | - | - | -
S-methyl-5-thio-D-ribose 1-phosphate transport via diffusion | 5-Methylthio-5-deoxy-D-ribulose 1-phosphate [cytosol] => 5-Methylthio-5-deoxy-D-ribulose 1-phosphate [extracellular space] | several | - | - | -
D-serine transport via proton symport | H+ [extracellular space] + D-Serine [extracellular space] => H+ [cytosol] + D-Serine [cytosol] | several | - | k141_168_54 or k141_178_112 or k141_337_4 | -
1-deoxy-d-xyluose transport | 1-deoxy-D-xylulose [extracellular space] <=> 1-deoxy-D-xylulose [periplasm] | several | - | k141_162_50 or k141_232_95 or k141_332_22 or k141_90_435 | -
Ethanolamine transport inout via proton symport | Ethanolamine [extracellular space] + H+ [extracellular space] => Ethanolamine [cytosol] + H+ [cytosol] | several | - | k141_236_143 | -
Ethanesulfonate transport via ABC system | ATP [cytosol] + Ethanesulfonate [extracellular space] + H2O [cytosol] => ADP [cytosol] + Ethanesulfonate [cytosol] + H+ [cytosol] + Phosphate [cytosol] | several | - | k141_180_98 and k141_232_90 | -
Iron (II) transport via ABC system | ATP [cytosol] + Fe2+ [extracellular space] + H2O [cytosol] => ADP [cytosol] + Fe2+ [cytosol] + H+ [cytosol] + Phosphate [cytosol] | several | - | k141_130_22 or k141_138_113 or (k141_130_22 and k141_175_30) or (k141_130_23 and k141_130_24) or (k141_130_22 and k141_130_23 and k141_130_24) | -
Iron transport from ferric-dicitrate via ABC system | ATP [cytosol] + Fe(III)dicitrate [extracellular space] + H2O [cytosol] => ADP [cytosol] + 2 Citrate [cytosol] + Iron (Fe3+) [cytosol] + H+ [cytosol] + Phosphate [cytosol] | several | - | k141_130_23 and k141_130_24 | -
Ferric iron uptake, plasma membrane | Iron (Fe3+) [extracellular space] <=> Iron (Fe3+) [cytosol] | several | - | k141_232_9 or (k141_232_8 and k141_232_9) | -
Iron (III) transport via ABC system | ATP [cytosol] + Iron (Fe3+) [extracellular space] + H2O [cytosol] => ADP [cytosol] + Iron (Fe3+) [cytosol] + H+ [cytosol] + Phosphate [cytosol] | several | 3.6.3.30 | k141_0_78 or k141_0_80 or k141_130_22 or k141_130_24 or k141_46_28 or k141_80_2 or k141_90_67 or (k141_0_78 and k141_0_80) or (k141_0_80 and k141_130_24) | -
Iron  III  dicitrate transport via ABC system | ATP [cytosol] + 2 Citrate [extracellular space] + Iron (Fe3+) [extracellular space] + H2O [cytosol] => ADP [cytosol] + 2 Citrate [cytosol] + Iron (Fe3+) [cytosol] + H+ [cytosol] + Phosphate [cytosol] | several | - | k141_0_78 or k141_283_23 or (k141_0_78 and k141_283_23) or (k141_130_23 and k141_130_24) | -
Formate transport in via proton symport | Formate [extracellular space] + H+ [extracellular space] => Formate [cytosol] + H+ [cytosol] | several | - | k141_232_120 or k141_236_97 | -
D-fructose transport via PEP:Pyr PTS | D-Fructose [extracellular space] + Phosphoenolpyruvate [cytosol] => D-Fructose 1-phosphate [cytosol] + Pyruvate [cytosol] | several | - | k141_172_143 or k141_337_85 or k141_90_388 or (k141_172_140 and k141_90_26) or (k141_172_141 and k141_90_26) or (k141_236_169 and k141_288_26) or (k141_236_169 and k141_90_24) or (k141_236_169 and k141_90_25) or (k141_236_169 and k141_90_26) or (k141_236_169 and k141_90_388) or (k141_67_16 and k141_67_17) or (k141_172_141 and k141_90_24 and k141_90_26) or (k141_236_169 and k141_90_24 and k141_90_25 and k141_90_26) | -
D-fructose transport in via proton symport (periplasm) | D-Fructose [periplasm] + H+ [periplasm] => D-Fructose [cytosol] + H+ [cytosol] | several | - | k141_46_24 | -
Fumarate reversible transport via symport | Fumarate [extracellular space] + H+ [extracellular space] => Fumarate [cytosol] + H+ [cytosol] | several | - | k141_210_12 or k141_90_621 | -
D-galactonate transport via proton symport, reversible | D-Galactonate [extracellular space] + H+ [extracellular space] => D-Galactonate [cytosol] + H+ [cytosol] | several | - | k141_67_29 | -
Galactarate transport in via proton symport | D Galactarate [extracellular space] + H+ [extracellular space] => D Galactarate [cytosol] + H+ [cytosol] | several | - | k141_181_19 | -
Galactitol transport via PEP:Pyr PTS | Galactitol [extracellular space] + Phosphoenolpyruvate [cytosol] => Galactitol 1-phosphate [cytosol] + Pyruvate [cytosol] | several | - | k141_236_169 or (k141_337_129 and k141_337_130) or (k141_337_130 and k141_90_313) or (k141_90_313 and k141_90_314) or (k141_236_169 and k141_337_130 and k141_90_313) | -
D-galacturonate transport via proton symport, reversible | D-Galacturonate [extracellular space] + H+ [extracellular space] => D-Galacturonate [cytosol] + H+ [cytosol] | several | - | k141_337_78 or k141_55_35 | -
D-galactose transport via ABC system | ATP [cytosol] + D-Galactose [extracellular space] + H2O [cytosol] => ADP [cytosol] + D-Galactose [cytosol] + H+ [cytosol] + Phosphate [cytosol] | several | 3.6.3.17 | k141_90_371 or (k141_46_25 and k141_46_26 and k141_46_27) | -
D galactose transport in via proton symport | D-Galactose [extracellular space] + H+ [extracellular space] => D-Galactose [cytosol] + H+ [cytosol] | several | - | k141_178_75 or k141_181_31 or k141_181_69 or k141_46_113 or k141_46_24 | -
D-glucosamine transport via PEP:Pyr PTS | D-Glucosamine [extracellular space] + Phosphoenolpyruvate [cytosol] => D-Glucosamine 6-phosphate [cytosol] + Pyruvate [cytosol] | several | - | k141_236_169 or k141_6_38 or (k141_130_102 and k141_236_169) | -
Gamma butyrobetaine transport in via ABC system | ATP [cytosol] + Gamma-butyrobetaine [extracellular space] + H2O [cytosol] => ADP [cytosol] + Gamma-butyrobetaine [cytosol] + H+ [cytosol] + Phosphate [cytosol] | several | - | k141_90_350 and k141_90_351 | -
D-gluconate transport via proton symport, reversible | D-Gluconate [extracellular space] + H+ [extracellular space] => D-Gluconate [cytosol] + H+ [cytosol] | several | - | k141_138_107 or k141_176_31 or k141_337_121 | -
D-glucuronate transport via proton symport, reversible | D-Glucuronate [extracellular space] + H+ [extracellular space] => D-Glucuronate [cytosol] + H+ [cytosol] | several | - | k141_325_1 or k141_337_78 or k141_55_35 | -
D-glucose transport via ABC system | ATP [cytosol] + D-Glucose [extracellular space] + H2O [cytosol] => ADP [cytosol] + D-Glucose [cytosol] + H+ [cytosol] + Phosphate [cytosol] | several | 3.6.3.17 | k141_162_85 or (k141_162_79 and k141_162_85) or (k141_138_70 and k141_138_72 and k141_46_25) or (k141_46_25 and k141_46_26 and k141_46_27) | -
D-glucose transport via PEP:Pyr PTS | D-Glucose [extracellular space] + Phosphoenolpyruvate [cytosol] => D-Glucose 6-phosphate [cytosol] + Pyruvate [cytosol] | several | - | k141_176_57 or k141_6_38 or (k141_0_169 and k141_236_168) or (k141_130_102 and k141_236_169) or (k141_183_69 and k141_236_169) or (k141_236_169 and k141_90_24) or (k141_236_169 and k141_90_25) or (k141_236_169 and k141_90_26) or (k141_0_169 and k141_183_69 and k141_236_169) | -
L-glutamine transport via ABC system | ATP [cytosol] + L-Glutamine [extracellular space] + H2O [cytosol] => ADP [cytosol] + L-Glutamine [cytosol] + H+ [cytosol] + Phosphate [cytosol] | several | 3.6.3.21 | k141_232_144 or k141_232_75 or k141_283_12 or k141_90_120 or k141_90_121 or (k141_130_86 and k141_90_515) or (k141_232_144 and k141_283_14) or (k141_283_12 and k141_283_13) or (k141_283_12 and k141_90_121 and k141_90_123) or (k141_168_179 and k141_283_13 and k141_283_14 and k141_90_121) | -
Glucan transport via ATP transporter | ATP [cytosol] + Beta-1,3/1,4-glucan (Barley, n=6, Glc beta1->3,4 Glc) [extracellular space] + H2O [cytosol] => ADP [cytosol] + Beta-1,3/1,4-glucan (Barley, n=6, Glc beta1->3,4 Glc) [cytosol] + H+ [cytosol] + Phosphate [cytosol] | several | - | k141_90_400 | -
Glucan transport via ATP transporter | ATP [cytosol] + Beta-1,3/1,4-glucan (Barley, n=4, Glc beta1->3,4 Glc) [extracellular space] + H2O [cytosol] => ADP [cytosol] + Beta-1,3/1,4-glucan (Barley, n=4, Glc beta1->3,4 Glc) [cytosol] + H+ [cytosol] + Phosphate [cytosol] | several | - | k141_90_400 | -
L-glutamate transport via ABC system | ATP [cytosol] + L-Glutamate [extracellular space] + H2O [cytosol] => ADP [cytosol] + L-Glutamate [cytosol] + H+ [cytosol] + Phosphate [cytosol] | several | 3.6.3.21 | k141_232_75 or k141_283_12 or k141_90_120 or k141_90_121 or (k141_283_12 and k141_283_13) or (k141_90_120 and k141_90_121) or (k141_130_86 and k141_130_87 and k141_130_88 and k141_130_89) | -
L glutamate transport via proton symport  reversible | L-Glutamate [extracellular space] + H+ [extracellular space] => L-Glutamate [cytosol] + H+ [cytosol] | several | - | k141_46_74 or k141_6_106 or k141_90_377 | -
Na+/glutamate symport | L-Glutamate [extracellular space] + Sodium [extracellular space] => L-Glutamate [cytosol] + Sodium [cytosol] | several | - | k141_0_60 or k141_46_74 or k141_6_106 | -
Glycerol 3 phosphate transport in via proton symport | Glycerol 3-phosphate [extracellular space] + H+ [extracellular space] => Glycerol 3-phosphate [cytosol] + H+ [cytosol] | several | - | k141_90_453 | -
Glycine betaine transport via ABC system | ATP [cytosol] + Glycine betaine [extracellular space] + H2O [cytosol] => ADP [cytosol] + Glycine betaine [cytosol] + H+ [cytosol] + Phosphate [cytosol] | several | - | k141_90_351 or (k141_176_89 and k141_176_90) or (k141_90_350 and k141_90_351) or (k141_90_351 and k141_90_352) or (k141_90_351 and k141_90_353) | -
Glycine betaine transport via proton symport, reversible | Glycine betaine [extracellular space] + H+ [extracellular space] => Glycine betaine [cytosol] + H+ [cytosol] | several | - | k141_180_149 | -
Sn-Glycerol 3-phosphate transport via ABC system | ATP [cytosol] + Glycerol 3-phosphate [extracellular space] + H2O [cytosol] => ADP [cytosol] + Glycerol 3-phosphate [cytosol] + H+ [cytosol] + Phosphate [cytosol] | several | 3.6.3.20 | (k141_138_69 and k141_138_70) or (k141_138_71 and k141_138_72) | -
Glycerol-3-phosphate : phosphate antiporter | Glycerol 3-phosphate [extracellular space] + Phosphate [cytosol] => Glycerol 3-phosphate [cytosol] + Phosphate [extracellular space] | several | - | k141_6_68 or k141_6_93 or k141_90_453 | -
Gly-Cys ABC transporters | ATP [cytosol] + Gly-Cys [extracellular space] + H2O [cytosol] => ADP [cytosol] + Gly-Cys [cytosol] + Phosphate [cytosol] | several | - | k141_0_155 | -
Dipeptide transport via ABC system gly-gln | ATP [cytosol] + Gly-Gln [extracellular space] + H2O [cytosol] => ADP [cytosol] + Gly-Gln [cytosol] + H+ [cytosol] + Phosphate [cytosol] | several | - | k141_0_155 | -
Tripeptide transport | ATP [cytosol] + Glycine-glycine-glutamine tripeptide [extracellular space] + H2O [cytosol] => ADP [cytosol] + Glycine-glycine-glutamine tripeptide [cytosol] + H+ [cytosol] + Phosphate [cytosol] | several | - | k141_0_155 | -
Gly-Leu ABC transporters | ATP [cytosol] + Gly-Leu [extracellular space] + H2O [cytosol] => ADP [cytosol] + Gly-Leu [cytosol] + Phosphate [cytosol] | several | - | k141_0_155 | -
Dipeptide transport via ABC system gly-met | ATP [cytosol] + Gly-Met [extracellular space] + H2O [cytosol] => ADP [cytosol] + Gly-Met [cytosol] + H+ [cytosol] + Phosphate [cytosol] | several | - | k141_0_155 | -
Gly-Phe ABC transporters | ATP [cytosol] + Gly-Phe [extracellular space] + H2O [cytosol] => ADP [cytosol] + Gly-Phe [cytosol] + Phosphate [cytosol] | several | - | k141_0_155 | -
Gly-Try ABC transporters | ATP [cytosol] + Gly-Tyr [extracellular space] + H2O [cytosol] => ADP [cytosol] + Gly-Tyr [cytosol] + Phosphate [cytosol] | several | - | k141_0_155 | -
Glycine transport via ABC system | ATP [cytosol] + Glycine [periplasm] + H2O [cytosol] => ADP [cytosol] + Glycine [cytosol] + H+ [cytosol] + Phosphate [cytosol] | several | - | (k141_138_66 and k141_138_67 and k141_138_68 and k141_180_134) or (k141_168_176 and k141_168_177 and k141_168_178 and k141_168_179) | -
Glutathione transport | ATP [cytosol] + Reduced glutathione [extracellular space] + H2O [cytosol] => ADP [cytosol] + Reduced glutathione [cytosol] + H+ [cytosol] + Phosphate [cytosol] | several | - | (k141_162_224 and k141_232_240) or (k141_90_120 and k141_90_121) or (k141_90_121 and k141_90_513) or (k141_138_42 and k141_162_103 and k141_162_104 and k141_232_240) or (k141_138_42 and k141_162_103 and k141_232_240 and k141_90_400) or (k141_162_103 and k141_162_104 and k141_162_105 and k141_232_240) or (k141_162_103 and k141_162_104 and k141_232_237 and k141_232_240) or (k141_162_103 and k141_162_105 and k141_232_240 and k141_90_400) or (k141_162_103 and k141_232_237 and k141_232_240 and k141_90_400) | -
H2s transport (diffusion) | Hydrogen sulfide [cytosol] <=> Hydrogen sulfide [extracellular space] | several | - | none (spontaneous) | -
Hexadecanoate transport via proton symport | H+ [periplasm] + Hexadecanoate (n-C16:0) [periplasm] => H+ [cytosol] + Hexadecanoate (n-C16:0) [cytosol] | several | - | k141_90_550 | -
Heme transport via ABC system | ATP [cytosol] + H2O [cytosol] + Protoheme [extracellular space] => ADP [cytosol] + H+ [cytosol] + Protoheme [cytosol] + Phosphate [cytosol] | several | 3.6.3.41 | k141_120_1 or k141_175_30 or k141_90_420 | -
Hexanesulfonate transport via ABC system | ATP [cytosol] + H2O [cytosol] + Hexanesulfonate [extracellular space] => ADP [cytosol] + H+ [cytosol] + Hexanesulfonate [cytosol] + Phosphate [cytosol] | several | - | k141_180_98 and k141_232_90 | -
Mercury transport | Mercury charged 2 [extracellular space] <=> Mercury charged 2 [cytosol] | several | - | - | -
L-histidine transport via ABC system | ATP [cytosol] + H2O [cytosol] + L-Histidine [extracellular space] => ADP [cytosol] + H+ [cytosol] + L-Histidine [cytosol] + Phosphate [cytosol] | several | 3.6.3.21 | k141_232_75 or k141_283_12 or k141_90_120 or k141_90_121 or k141_90_513 or k141_90_514 or k141_90_515 or k141_90_517 | -
L histidine reversible transport via proton symport | H+ [extracellular space] + L-Histidine [extracellular space] => H+ [cytosol] + L-Histidine [cytosol] | several | - | k141_90_377 | -
Hydroxymethl pyrimidine phosphate ABC transport | 4-Amino-5-hydroxymethyl-2-methylpyrimidine [extracellular space] + ATP [cytosol] + H2O [cytosol] => 4-Amino-5-hydroxymethyl-2-methylpyrimidine [cytosol] + ADP [cytosol] + H+ [cytosol] + Phosphate [cytosol] | several | - | k141_283_23 | -
Ydroxyphenylacetate transport in via proton symporter | 4-Hydroxyphenylacetate [extracellular space] + H+ [extracellular space] => 4-Hydroxyphenylacetate [cytosol] + H+ [cytosol] | several | - | k141_55_26 | -
Hydroquinone transport inout via proton symport | H+ [extracellular space] + Hydroquinone [extracellular space] <=> H+ [cytosol] + Hydroquinone [cytosol] | several | - | - | -
L-isoleucine transport via ABC system | ATP [cytosol] + H2O [cytosol] + L-Isoleucine [extracellular space] => ADP [cytosol] + H+ [cytosol] + L-Isoleucine [cytosol] + Phosphate [cytosol] | several | - | k141_232_75 or k141_283_12 or k141_90_120 or k141_90_121 or (k141_138_65 and k141_138_66 and k141_138_67 and k141_138_68) | -
L isoleucine reversible transport via proton symport | H+ [extracellular space] + L-Isoleucine [extracellular space] => H+ [cytosol] + L-Isoleucine [cytosol] | several | - | k141_180_67 | -
Inositol transport in via ABC transport | ATP [cytosol] + H2O [cytosol] + Myo-Inositol [extracellular space] => ADP [cytosol] + H+ [cytosol] + Myo-Inositol [cytosol] + Phosphate [cytosol] | several | - | k141_162_79 | -
Inositol transport in via proton symport | H+ [extracellular space] + Myo-Inositol [extracellular space] => H+ [cytosol] + Myo-Inositol [cytosol] | several | - | k141_178_75 or k141_181_183 or k141_181_69 | -
Inosine transport in via proton symport | H+ [extracellular space] + Inosine [extracellular space] => H+ [cytosol] + Inosine [cytosol] | several | - | k141_90_596 | -
Isethionate transport via ABC system | ATP [cytosol] + H2O [cytosol] + Isethionate [extracellular space] => ADP [cytosol] + H+ [cytosol] + Isethionate [cytosol] + Phosphate [cytosol] | several | - | k141_180_98 and k141_232_90 | -
Lactose transport via ABC system (import) | ATP [cytosol] + H2O [cytosol] + Lactose [extracellular space] => ADP [cytosol] + H+ [cytosol] + Lactose [cytosol] + Phosphate [cytosol] | several | - | k141_162_104 or k141_162_85 or (k141_138_70 and k141_138_71) | -
L-leucine transport via ABC system | ATP [cytosol] + H2O [cytosol] + L-Leucine [extracellular space] => ADP [cytosol] + H+ [cytosol] + L-Leucine [cytosol] + Phosphate [cytosol] | several | - | k141_232_75 or k141_283_12 or k141_90_120 or k141_90_121 or (k141_138_65 and k141_138_66 and k141_138_67 and k141_138_68) | -
L-leucine transport in via sodium symport | L-Leucine [periplasm] + Sodium [periplasm] <=> L-Leucine [cytosol] + Sodium [cytosol] | several | - | k141_180_67 | -